AGORA2 Streptococcus agalactiae GB00963: Bile acid metabolism
Organism: Streptococcus agalactiae GB00963
3 reactions and 7 genes.

- Glycodeoxycholic Acid + Water → deoxycholic acid + Glycine + proton in the extracellular space. Glycodeoxycholate hydrolysis by bile salt hydrolase (EC 3.5.1.24), encoded by SAG0372_RS0101390 or WP_001001962.1 or SAG0372_RS0106705 or QOR44_RS00735 [WP_001231504.1] or WP_001254335.1 or QOR44_RS09060 [WP_000842268.1].
- 3alpha,7alpha,12alpha,24-Tetrahydroxy-5beta-cholestanoyl-CoA + Nicotinamide adenine dinucleotide ⇌ 3alpha,7alpha,12alpha-trihydroxy-24-oxo-5beta-cholestan-26-oyl-CoA(4-) + proton + Nicotinamide adenine dinucleotide - reduced in the cytosol. rxn03289, encoded by SAG0372_RS0105085.
- Water + Taurodeoxycholic acid → deoxycholic acid + Taurine in the extracellular space. Taurodeoxycholate hydrolysis by bile salt hydrolase (EC 3.5.1.24), encoded by QOR44_RS09060 [WP_000842268.1] or WP_001254335.1 or QOR44_RS00735 [WP_001231504.1] or SAG0372_RS0106705 or WP_001001962.1 or SAG0372_RS0101390.